Path2Models BMID000000141646: Biotin metabolism
Organism: Petrotoga mobilis (strain DSM 10674 / SJ95)
9 reactions and 7 genes.
The model assigns no subsystems; reactions are grouped by the KEGG pathway of their KEGG reaction, so a group may be only a fragment of its pathway. Arrows are two-way because the pipeline did not curate directions.

- H(+) + AMP + Holo-[carboxylase] ⇌ biotinyl-5'-AMP + Apo-[carboxylase] in the intracellular. Biotinyl-5'-AMP:apo-[carboxylase] ligase (AMP-forming) (EC 6.3.4.10, 6.3.4.11, 6.3.4.15, 6.3.4.9), encoded by Pmob_1369.
- H(+) + ATP + biotin ⇌ diphosphate(3-) + biotinyl-5'-AMP in the intracellular. biotin:CoA ligase (AMP-forming) (EC 6.2.1.11, 6.3.4.10, 6.3.4.11, 6.3.4.15, 6.3.4.9), encoded by Pmob_1369.
- 2 H(+) + dethiobiotin(1-) + 2 S-adenosyl-L-methionine + 2 e(-) + a sulfur acceptor ⇌ biotin + 2 5'-deoxyadenosine + 2 L-methionine zwitterion in the intracellular. dethiobiotin:sulfur sulfurtransferase (EC 2.8.1.6), encoded by Pmob_0912 or Pmob_1863.
- H(+) + NADPH + 3-Ketoglutaryl-[acp] methyl ester ⇌ NADP(+) + 3-Hydroxyglutaryl-[acp] methyl ester in the intracellular. 3-hydroxyglutaryl-[acp]-methyl-ester:NADP+ oxidoreductase (EC 1.1.1.100), encoded by Pmob_0517 or Pmob_1033.
- H2O + Enoylglutaryl-[acp] methyl ester ⇌ 3-Hydroxyglutaryl-[acp] methyl ester in the intracellular. 3-hydroxyglutaryl-[acp]-methyl-ester hydro-lyase (EC 4.2.1.59), encoded by Pmob_1036.
- H(+) + NADPH + 3-Ketopimeloyl-[acp] methyl ester ⇌ NADP(+) + 3-Hydroxypimeloyl-[acp] methyl ester in the intracellular. 3-hydroxypimeloyl-[acp]-methyl-ester:NADP+ oxidoreductase (EC 1.1.1.100), encoded by Pmob_0517 or Pmob_1033.
- H2O + Enoylpimeloyl-[acp] methyl ester ⇌ 3-Hydroxypimeloyl-[acp] methyl ester in the intracellular. 3-hydroxypimeloyl-[acp]-methyl-ester hydro-lyase (EC 4.2.1.59), encoded by Pmob_1036.
- CO(2) + holo-[acyl-carrier protein] + 3-Ketopimeloyl-[acp] methyl ester ⇌ carboxyacetyl-[acyl-carrier protein] + Glutaryl-[acp] methyl ester in the intracellular. glutaryl-[acp]-methyl-ester:malonyl-[acyl-carrier protein] C-acyltransferase (decarboxylating) (EC 2.3.1.179, 2.3.1.41), encoded by Pmob_1038.
- CO(2) + holo-[acyl-carrier protein] + 3-Ketoglutaryl-[acp] methyl ester ⇌ carboxyacetyl-[acyl-carrier protein] + Malonyl-[acp] methyl ester in the intracellular. malonyl-[acyl-carrier protein]-methyl-ester:malonyl-[acyl-carrier protein] C-acyltransferase (EC 2.3.1.179, 2.3.1.41), encoded by Pmob_1038.

Genes: Pmob_1369, Pmob_0912, Pmob_1863, Pmob_0517, Pmob_1033, Pmob_1036, Pmob_1038